Nucleotides in an organism or community that the file does not name
Subsystem of G61_gf (liaochen1988/Deep_learning_metabolomics_Sergei), a genome-scale metabolic model of an organism or community that the file does not name. It holds 3 reactions and 1 gene.
The model file names no subsystems; reactions are grouped by the subsystem or pathway that their identifiers have in BiGG, VMH, KEGG or MetaCyc, so a group may be only a fragment of its pathway.

reaction | equation | compartment | EC | gene rule | PMID
Adenylate kinase (d form) | DAMP + DATP <-> 2 DADP | cytosol | - | GCOGNHGI_01406 | -
Adenylate kinase | CMP + CTP <-> 2 CDP | cytosol | - | - | -
Adenylate kinase | CTP + DCMP <-> CDP + DCDP | cytosol | - | - | -